# Cardiolipin Biosynthesis CL(8:0/11:0/25:0/25:0) (SMP0670799)

Organism: Rattus norvegicus
Category: Metabolite Pathway / Metabolic
Propagated by homology from SMP0228550

## Summary
Cardiolipin (CL) is an important component of the inner mitochondrial membrane where it constitutes about 20% of the total lipid composition. It is essential for the optimal function of numerous enzymes that are involved in mitochondrial energy metabolism (Wikipedia). Cardiolipin biosynthesis occurs mainly in the mitochondria, but there also exists an alternative synthesis route for CDP-diacylglycerol that takes place in the endoplasmic reticulum. This second route may supplement this pathway. All membrane-localized enzymes are coloured dark green in the image. First, dihydroxyacetone phosphate (or glycerone phosphate) from glycolysis is used by the cytosolic enzyme glycerol-3-phosphate dehydrogenase [NAD(+)] to synthesize sn-glycerol 3-phosphate. Second, the mitochondrial outer membrane enzyme glycerol-3-phosphate acyltransferase esterifies an acyl-group to the sn-1 position of sn-glycerol 3-phosphate to form 1-acyl-sn-glycerol 3-phosphate (lysophosphatidic acid or LPA). Third, the enzyme 1-acyl-sn-glycerol-3-phosphate acyltransferase converts LPA into phosphatidic acid (PA or 1,2-diacyl-sn-glycerol 3-phosphate) by esterifying an acyl-group to the sn-2 position of the glycerol backbone. PA is then transferred to the inner mitochondrial membrane to continue cardiolipin synthesis. Fourth, magnesium-dependent phosphatidate cytidylyltransferase catalyzes the conversion of PA into CDP-diacylglycerol. Fifth, CDP-diacylglycerol--glycerol-3-phosphate 3-phosphatidyltransferase synthesizes phosphatidylglycerophosphate (PGP). Sixth, phosphatidylglycerophosphatase and protein-tyrosine phosphatase dephosphorylates PGP to form phosphatidylglycerol (PG). Last, cardiolipin synthase catalyzes the synthesis of cardiolipin by transferring a phosphatidyl group from a second CDP-diacylglycerol to PG. It requires a divalent metal cation cofactor.

## References
PMID 15057822, PMID 22673903, PMID 15489334, PMID 15632090